2-Oxocarboxylic acid metabolism - Acinetobacter faecalis ANC 7201
KEGG pathway afal01210
Organism: Acinetobacter faecalis ANC 7201
The steps and any description are KEGG's general ones. This genome's genes are matched to them by orthology.
Only part of this genome's gene assignments is listed here.
Class: Pathway map

Reactions
Pyruvate => (S)-2-Acetolactate. (S)-2-Acetolactate + CO2 <=> 2 Pyruvate (R00226, EC 2.2.1.6). Catalysed by acetolactate synthase I/III small subunit: ilvN (P3S51_10570).
2-Oxobutanoate => (S)-2-Aceto-2-hydroxybutanoate. Pyruvate + 2-Oxobutanoate <=> (S)-2-Aceto-2-hydroxybutanoate + CO2 (R08648, EC 2.2.1.6). Catalysed by acetolactate synthase I/III small subunit: ilvN.
N-Acetyl-L-glutamate => N-Acetyl-L-glutamate 5-phosphate. ATP + N-Acetyl-L-glutamate <=> ADP + N-Acetyl-L-glutamate 5-phosphate (R02649, EC 2.7.2.8). Catalysed by acetylglutamate kinase: argB (P3S51_03065).
N-Acetyl-L-glutamate 5-phosphate => N-Acetyl-L-glutamate 5-semialdehyde. N-Acetyl-L-glutamate 5-semialdehyde + Orthophosphate + NADP+ <=> N-Acetyl-L-glutamate 5-phosphate + NADPH + H+ (R03443, EC 1.2.1.38). Catalysed by N-acetyl-gamma-glutamyl-phosphate reductase: argC (P3S51_06810).
2-Oxoglutarate => Succinyl-CoA. 2-Oxoglutarate + CoA + NAD+ <=> Succinyl-CoA + CO2 + NADH + H+ (R08549, EC 1.2.1.105). Catalysed by dihydrolipoyl dehydrogenase: lpdA (P3S51_03560); 2-oxoglutarate dehydrogenase E2 component (dihydrolipoamide succinyltransferase): odhB (P3S51_03555).
2-Oxoadipate => Glutaryl-CoA. 2-Oxoadipate + CoA + NAD+ <=> Glutaryl-CoA + CO2 + NADH + H+ (R01933, EC 1.2.1.-). Catalysed by dihydrolipoyl dehydrogenase: lpdA; 2-oxoglutarate dehydrogenase E2 component (dihydrolipoamide succinyltransferase): odhB.
Pyruvate => Acetyl-CoA. Pyruvate + CoA + NAD+ <=> Acetyl-CoA + CO2 + NADH + H+ (R00209, EC 1.2.1.104). Catalysed by pyruvate dehydrogenase E1 component: aceE (P3S51_12375); dihydrolipoyl dehydrogenase: lpdA.
3-Methyl-2-oxobutanoic acid => 2-Methylpropanoyl-CoA. 3-Methyl-2-oxobutanoic acid + CoA + NAD+ <=> 2-Methylpropanoyl-CoA + CO2 + NADH + H+ (R01210, EC 1.2.1.25). Catalysed by dihydrolipoyl dehydrogenase: lpdA.
(S)-3-Methyl-2-oxopentanoic acid => (S)-2-Methylbutanoyl-CoA. (S)-3-Methyl-2-oxopentanoic acid + CoA + NAD+ <=> (S)-2-Methylbutanoyl-CoA + CO2 + NADH + H+ (R03171, EC 1.2.1.25). Catalysed by dihydrolipoyl dehydrogenase: lpdA.
4-Methyl-2-oxopentanoate => 3-Methylbutanoyl-CoA. 4-Methyl-2-oxopentanoate + CoA + NAD+ <=> 3-Methylbutanoyl-CoA + CO2 + NADH + H+ (R01651, EC 1.2.1.25). Catalysed by dihydrolipoyl dehydrogenase: lpdA.

Modules complete in this genome
Citrate cycle, second carbon oxidation, 2-oxoglutarate => oxaloacetate (M00011)
